One subsystem of Model Exported from COBRA Toolbox (emilpaulitz/PCM), a genome-scale metabolic model of an organism or community that the file does not name: 1231 reactions and 67 genes (part 42 of 46).

- 2 H2O, water [chloroplast] + 4 H+, proton [chloroplast] + 4 Photon [chloroplast] + 2 Plastoquinone-9 [chloroplast] + 0.0101535 prot_G00236 [chloroplast] + 0.00851752 prot_G00247 [chloroplast] + 0.0043989 prot_G00294 [chloroplast] + 0.00585607 prot_G00357 [chloroplast] + 0.00411388 prot_G00602 [chloroplast] + 0.00354605 prot_G00645 [chloroplast] + 0.00334461 prot_G00899 [chloroplast] + 0.0105954 prot_G00948 [chloroplast] + 0.00747528 prot_G01087 [chloroplast] + 0.0170967 prot_G01606 [chloroplast] + 0.0266649 prot_G01623 [chloroplast] + 0.0033811 prot_G01673 [chloroplast] + 0.0118793 prot_G01704 [chloroplast] + 0.0144323 prot_P56761 [chloroplast] + 0.00342562 prot_P56779 [chloroplast] + 0.00150243 prot_P56781 [chloroplast] + 0.0025454 prot_P56782 [chloroplast] + 0.00239724 prot_P56790 [chloroplast] + 0.00163125 prot_P60129 [chloroplast] + 0.00139477 prot_P61839 [chloroplast] + 0.00161446 prot_P62095 [chloroplast] + 0.00152104 prot_P62100 [chloroplast] + 0.00138054 prot_P62109 [chloroplast] + 0.00172321 prot_P62113 [chloroplast] -> O2, oxygen [chloroplast] + 4 H+, proton [thylakoidLumen] + 2 Plastoquinol-9 [chloroplast]. photosystem II (EC 1.10.3.9), encoded by ATSah_0_CG10040 and ATSah_0_CG10560 and ATSah_0_CG11090 and ATSah_0_CG11100 and ATSah_0_1G15510 and ATSah_0_1G42560 and ATSah_0_1G60130 and ATSah_0_1G70900 and ATSah_0_2G15380 and ATSah_0_2G30860 and ATSah_0_3G30240 and ATSah_0_3G46130 and ATSah_0_4G14820 and AtCg00070 and AtCg00080 and AtCg00220 and AtCg00270 and AtCg00300 and AtCg00550 and AtCg00560 and AtCg00570 and AtCg00580 and AtCg00690 and AtCg00700.
- 2 H2O, water [chloroplast] + 4 H+, proton [chloroplast] + 4 Photon [chloroplast] + 2 Plastoquinone-9 [chloroplast] + 0.0101535 prot_G00236 [chloroplast] + 0.00851752 prot_G00247 [chloroplast] + 0.0043989 prot_G00294 [chloroplast] + 0.00585607 prot_G00357 [chloroplast] + 0.00411388 prot_G00602 [chloroplast] + 0.00354605 prot_G00645 [chloroplast] + 0.00334461 prot_G00899 [chloroplast] + 0.0105954 prot_G00948 [chloroplast] + 0.00747528 prot_G01087 [chloroplast] + 0.0033811 prot_G01591 [chloroplast] + 0.0170967 prot_G01637 [chloroplast] + 0.0118793 prot_G01662 [chloroplast] + 0.0266649 prot_G01737 [chloroplast] + 0.0144323 prot_P56761 [chloroplast] + 0.00342562 prot_P56779 [chloroplast] + 0.00150243 prot_P56781 [chloroplast] + 0.0025454 prot_P56782 [chloroplast] + 0.00239724 prot_P56790 [chloroplast] + 0.00163125 prot_P60129 [chloroplast] + 0.00139477 prot_P61839 [chloroplast] + 0.00161446 prot_P62095 [chloroplast] + 0.00152104 prot_P62100 [chloroplast] + 0.00138054 prot_P62109 [chloroplast] + 0.00172321 prot_P62113 [chloroplast] -> O2, oxygen [chloroplast] + 4 H+, proton [thylakoidLumen] + 2 Plastoquinol-9 [chloroplast]. photosystem II (EC 1.10.3.9), encoded by ATSah_0_CG10150 and ATSah_0_CG10660 and ATSah_0_CG10980 and ATSah_0_CG10990 and ATSah_0_1G15510 and ATSah_0_1G42560 and ATSah_0_1G60130 and ATSah_0_1G70900 and ATSah_0_2G15380 and ATSah_0_2G30860 and ATSah_0_3G30240 and ATSah_0_3G46130 and ATSah_0_4G14820 and AtCg00070 and AtCg00080 and AtCg00220 and AtCg00270 and AtCg00300 and AtCg00550 and AtCg00560 and AtCg00570 and AtCg00580 and AtCg00690 and AtCg00700.
- 2 H2O, water [chloroplast] + 4 H+, proton [chloroplast] + 4 Photon [chloroplast] + 2 Plastoquinone-9 [chloroplast] + 0.0101535 prot_G00236 [chloroplast] + 0.00851752 prot_G00247 [chloroplast] + 0.0043989 prot_G00294 [chloroplast] + 0.00585607 prot_G00357 [chloroplast] + 0.00411388 prot_G00602 [chloroplast] + 0.00354605 prot_G00645 [chloroplast] + 0.00334461 prot_G00899 [chloroplast] + 0.0105954 prot_G00948 [chloroplast] + 0.00747528 prot_G01087 [chloroplast] + 0.0033811 prot_G01591 [chloroplast] + 0.0170967 prot_G01606 [chloroplast] + 0.0118793 prot_G01704 [chloroplast] + 0.0266649 prot_G01737 [chloroplast] + 0.0144323 prot_P56761 [chloroplast] + 0.00342562 prot_P56779 [chloroplast] + 0.00150243 prot_P56781 [chloroplast] + 0.0025454 prot_P56782 [chloroplast] + 0.00239724 prot_P56790 [chloroplast] + 0.00163125 prot_P60129 [chloroplast] + 0.00139477 prot_P61839 [chloroplast] + 0.00161446 prot_P62095 [chloroplast] + 0.00152104 prot_P62100 [chloroplast] + 0.00138054 prot_P62109 [chloroplast] + 0.00172321 prot_P62113 [chloroplast] -> O2, oxygen [chloroplast] + 4 H+, proton [thylakoidLumen] + 2 Plastoquinol-9 [chloroplast]. photosystem II (EC 1.10.3.9), encoded by ATSah_0_CG10040 and ATSah_0_CG10660 and ATSah_0_CG10990 and ATSah_0_CG11090 and ATSah_0_1G15510 and ATSah_0_1G42560 and ATSah_0_1G60130 and ATSah_0_1G70900 and ATSah_0_2G15380 and ATSah_0_2G30860 and ATSah_0_3G30240 and ATSah_0_3G46130 and ATSah_0_4G14820 and AtCg00070 and AtCg00080 and AtCg00220 and AtCg00270 and AtCg00300 and AtCg00550 and AtCg00560 and AtCg00570 and AtCg00580 and AtCg00690 and AtCg00700.
- 2 H2O, water [chloroplast] + 4 H+, proton [chloroplast] + 4 Photon [chloroplast] + 2 Plastoquinone-9 [chloroplast] + 0.0101535 prot_G00236 [chloroplast] + 0.00851752 prot_G00247 [chloroplast] + 0.0043989 prot_G00294 [chloroplast] + 0.00585607 prot_G00357 [chloroplast] + 0.00411388 prot_G00602 [chloroplast] + 0.00354605 prot_G00645 [chloroplast] + 0.00334461 prot_G00899 [chloroplast] + 0.00721216 prot_G00996 [chloroplast] + 0.0106338 prot_G01424 [chloroplast] + 0.0033811 prot_G01591 [chloroplast] + 0.0170967 prot_G01712 [chloroplast] + 0.0118793 prot_G01719 [chloroplast] + 0.0266649 prot_G01748 [chloroplast] + 0.0144323 prot_P56761 [chloroplast] + 0.00342562 prot_P56779 [chloroplast] + 0.00150243 prot_P56781 [chloroplast] + 0.0025454 prot_P56782 [chloroplast] + 0.00239724 prot_P56790 [chloroplast] + 0.00163125 prot_P60129 [chloroplast] + 0.00139477 prot_P61839 [chloroplast] + 0.00161446 prot_P62095 [chloroplast] + 0.00152104 prot_P62100 [chloroplast] + 0.00138054 prot_P62109 [chloroplast] + 0.00172321 prot_P62113 [chloroplast] -> O2, oxygen [chloroplast] + 4 H+, proton [thylakoidLumen] + 2 Plastoquinol-9 [chloroplast]. photosystem II (EC 1.10.3.9), encoded by ATSah_0_CG10210 and ATSah_0_CG10880 and ATSah_0_CG10990 and ATSah_0_CG11620 and ATSah_0_1G15510 and ATSah_0_1G42560 and ATSah_0_1G60130 and ATSah_0_1G70900 and ATSah_0_2G15380 and ATSah_0_2G30860 and ATSah_0_3G30240 and ATSah_0_4G29200 and ATSah_0_5G64760 and AtCg00070 and AtCg00080 and AtCg00220 and AtCg00270 and AtCg00300 and AtCg00550 and AtCg00560 and AtCg00570 and AtCg00580 and AtCg00690 and AtCg00700.
- 2 H2O, water [chloroplast] + 4 H+, proton [chloroplast] + 4 Photon [chloroplast] + 2 Plastoquinone-9 [chloroplast] + 0.0101535 prot_G00236 [chloroplast] + 0.00851752 prot_G00247 [chloroplast] + 0.0043989 prot_G00294 [chloroplast] + 0.00585607 prot_G00357 [chloroplast] + 0.00411388 prot_G00602 [chloroplast] + 0.00354605 prot_G00645 [chloroplast] + 0.00334461 prot_G00899 [chloroplast] + 0.0105954 prot_G00948 [chloroplast] + 0.00747528 prot_G01087 [chloroplast] + 0.0170967 prot_G01637 [chloroplast] + 0.0033811 prot_G01673 [chloroplast] + 0.0118793 prot_G01704 [chloroplast] + 0.0266649 prot_G01737 [chloroplast] + 0.0144323 prot_P56761 [chloroplast] + 0.00342562 prot_P56779 [chloroplast] + 0.00150243 prot_P56781 [chloroplast] + 0.0025454 prot_P56782 [chloroplast] + 0.00239724 prot_P56790 [chloroplast] + 0.00163125 prot_P60129 [chloroplast] + 0.00139477 prot_P61839 [chloroplast] + 0.00161446 prot_P62095 [chloroplast] + 0.00152104 prot_P62100 [chloroplast] + 0.00138054 prot_P62109 [chloroplast] + 0.00172321 prot_P62113 [chloroplast] -> O2, oxygen [chloroplast] + 4 H+, proton [thylakoidLumen] + 2 Plastoquinol-9 [chloroplast]. photosystem II (EC 1.10.3.9), encoded by ATSah_0_CG10040 and ATSah_0_CG10660 and ATSah_0_CG10980 and ATSah_0_CG11100 and ATSah_0_1G15510 and ATSah_0_1G42560 and ATSah_0_1G60130 and ATSah_0_1G70900 and ATSah_0_2G15380 and ATSah_0_2G30860 and ATSah_0_3G30240 and ATSah_0_3G46130 and ATSah_0_4G14820 and AtCg00070 and AtCg00080 and AtCg00220 and AtCg00270 and AtCg00300 and AtCg00550 and AtCg00560 and AtCg00570 and AtCg00580 and AtCg00690 and AtCg00700.
- 2 H2O, water [chloroplast] + 4 H+, proton [chloroplast] + 4 Photon [chloroplast] + 2 Plastoquinone-9 [chloroplast] + 0.0101535 prot_G00236 [chloroplast] + 0.00851752 prot_G00247 [chloroplast] + 0.0043989 prot_G00294 [chloroplast] + 0.00585607 prot_G00357 [chloroplast] + 0.00411388 prot_G00602 [chloroplast] + 0.00354605 prot_G00645 [chloroplast] + 0.00334461 prot_G00899 [chloroplast] + 0.0105954 prot_G00948 [chloroplast] + 0.00747528 prot_G01087 [chloroplast] + 0.0115563 prot_G01681 [chloroplast] + 0.0033811 prot_G01701 [chloroplast] + 0.0170967 prot_G01712 [chloroplast] + 0.0266649 prot_G01737 [chloroplast] + 0.0144323 prot_P56761 [chloroplast] + 0.00342562 prot_P56779 [chloroplast] + 0.00150243 prot_P56781 [chloroplast] + 0.0025454 prot_P56782 [chloroplast] + 0.00239724 prot_P56790 [chloroplast] + 0.00163125 prot_P60129 [chloroplast] + 0.00139477 prot_P61839 [chloroplast] + 0.00161446 prot_P62095 [chloroplast] + 0.00152104 prot_P62100 [chloroplast] + 0.00138054 prot_P62109 [chloroplast] + 0.00172321 prot_P62113 [chloroplast] -> O2, oxygen [chloroplast] + 4 H+, proton [thylakoidLumen] + 2 Plastoquinol-9 [chloroplast]. photosystem II (EC 1.10.3.9), encoded by ATSah_0_CG10340 and ATSah_0_CG10660 and ATSah_0_CG10880 and ATSah_0_CG10890 and ATSah_0_1G15510 and ATSah_0_1G42560 and ATSah_0_1G60130 and ATSah_0_1G70900 and ATSah_0_2G15380 and ATSah_0_2G30860 and ATSah_0_3G30240 and ATSah_0_3G46130 and ATSah_0_4G14820 and AtCg00070 and AtCg00080 and AtCg00220 and AtCg00270 and AtCg00300 and AtCg00550 and AtCg00560 and AtCg00570 and AtCg00580 and AtCg00690 and AtCg00700.
- 2 H2O, water [chloroplast] + 4 H+, proton [chloroplast] + 4 Photon [chloroplast] + 2 Plastoquinone-9 [chloroplast] + 0.0101535 prot_G00236 [chloroplast] + 0.00851752 prot_G00247 [chloroplast] + 0.0043989 prot_G00294 [chloroplast] + 0.00585607 prot_G00357 [chloroplast] + 0.00411388 prot_G00602 [chloroplast] + 0.00354605 prot_G00645 [chloroplast] + 0.00334461 prot_G00899 [chloroplast] + 0.0105954 prot_G00948 [chloroplast] + 0.00747528 prot_G01087 [chloroplast] + 0.0266649 prot_G01623 [chloroplast] + 0.0170967 prot_G01637 [chloroplast] + 0.0115563 prot_G01681 [chloroplast] + 0.0033811 prot_G01701 [chloroplast] + 0.0144323 prot_P56761 [chloroplast] + 0.00342562 prot_P56779 [chloroplast] + 0.00150243 prot_P56781 [chloroplast] + 0.0025454 prot_P56782 [chloroplast] + 0.00239724 prot_P56790 [chloroplast] + 0.00163125 prot_P60129 [chloroplast] + 0.00139477 prot_P61839 [chloroplast] + 0.00161446 prot_P62095 [chloroplast] + 0.00152104 prot_P62100 [chloroplast] + 0.00138054 prot_P62109 [chloroplast] + 0.00172321 prot_P62113 [chloroplast] -> O2, oxygen [chloroplast] + 4 H+, proton [thylakoidLumen] + 2 Plastoquinol-9 [chloroplast]. photosystem II (EC 1.10.3.9), encoded by ATSah_0_CG10340 and ATSah_0_CG10560 and ATSah_0_CG10890 and ATSah_0_CG10980 and ATSah_0_1G15510 and ATSah_0_1G42560 and ATSah_0_1G60130 and ATSah_0_1G70900 and ATSah_0_2G15380 and ATSah_0_2G30860 and ATSah_0_3G30240 and ATSah_0_3G46130 and ATSah_0_4G14820 and AtCg00070 and AtCg00080 and AtCg00220 and AtCg00270 and AtCg00300 and AtCg00550 and AtCg00560 and AtCg00570 and AtCg00580 and AtCg00690 and AtCg00700.
- 2 H2O, water [chloroplast] + 4 H+, proton [chloroplast] + 4 Photon [chloroplast] + 2 Plastoquinone-9 [chloroplast] + 0.0101535 prot_G00236 [chloroplast] + 0.00851752 prot_G00247 [chloroplast] + 0.0043989 prot_G00294 [chloroplast] + 0.00585607 prot_G00357 [chloroplast] + 0.00411388 prot_G00602 [chloroplast] + 0.00354605 prot_G00645 [chloroplast] + 0.00334461 prot_G00899 [chloroplast] + 0.0105954 prot_G00948 [chloroplast] + 0.00747528 prot_G01087 [chloroplast] + 0.0033811 prot_G01591 [chloroplast] + 0.0266649 prot_G01623 [chloroplast] + 0.0115563 prot_G01681 [chloroplast] + 0.0170967 prot_G01712 [chloroplast] + 0.0144323 prot_P56761 [chloroplast] + 0.00342562 prot_P56779 [chloroplast] + 0.00150243 prot_P56781 [chloroplast] + 0.0025454 prot_P56782 [chloroplast] + 0.00239724 prot_P56790 [chloroplast] + 0.00163125 prot_P60129 [chloroplast] + 0.00139477 prot_P61839 [chloroplast] + 0.00161446 prot_P62095 [chloroplast] + 0.00152104 prot_P62100 [chloroplast] + 0.00138054 prot_P62109 [chloroplast] + 0.00172321 prot_P62113 [chloroplast] -> O2, oxygen [chloroplast] + 4 H+, proton [thylakoidLumen] + 2 Plastoquinol-9 [chloroplast]. photosystem II (EC 1.10.3.9), encoded by ATSah_0_CG10340 and ATSah_0_CG10560 and ATSah_0_CG10880 and ATSah_0_CG10990 and ATSah_0_1G15510 and ATSah_0_1G42560 and ATSah_0_1G60130 and ATSah_0_1G70900 and ATSah_0_2G15380 and ATSah_0_2G30860 and ATSah_0_3G30240 and ATSah_0_3G46130 and ATSah_0_4G14820 and AtCg00070 and AtCg00080 and AtCg00220 and AtCg00270 and AtCg00300 and AtCg00550 and AtCg00560 and AtCg00570 and AtCg00580 and AtCg00690 and AtCg00700.
- 2 H2O, water [chloroplast] + 4 H+, proton [chloroplast] + 4 Photon [chloroplast] + 2 Plastoquinone-9 [chloroplast] + 0.0101535 prot_G00236 [chloroplast] + 0.00851752 prot_G00247 [chloroplast] + 0.0043989 prot_G00294 [chloroplast] + 0.00585607 prot_G00357 [chloroplast] + 0.00411388 prot_G00602 [chloroplast] + 0.00354605 prot_G00645 [chloroplast] + 0.00334461 prot_G00899 [chloroplast] + 0.0105954 prot_G00948 [chloroplast] + 0.00747528 prot_G01087 [chloroplast] + 0.0170967 prot_G01606 [chloroplast] + 0.0118793 prot_G01662 [chloroplast] + 0.0033811 prot_G01701 [chloroplast] + 0.0266649 prot_G01722 [chloroplast] + 0.0144323 prot_P56761 [chloroplast] + 0.00342562 prot_P56779 [chloroplast] + 0.00150243 prot_P56781 [chloroplast] + 0.0025454 prot_P56782 [chloroplast] + 0.00239724 prot_P56790 [chloroplast] + 0.00163125 prot_P60129 [chloroplast] + 0.00139477 prot_P61839 [chloroplast] + 0.00161446 prot_P62095 [chloroplast] + 0.00152104 prot_P62100 [chloroplast] + 0.00138054 prot_P62109 [chloroplast] + 0.00172321 prot_P62113 [chloroplast] -> O2, oxygen [chloroplast] + 4 H+, proton [thylakoidLumen] + 2 Plastoquinol-9 [chloroplast]. photosystem II (EC 1.10.3.9), encoded by ATSah_0_CG10150 and ATSah_0_CG10620 and ATSah_0_CG10890 and ATSah_0_CG11090 and ATSah_0_1G15510 and ATSah_0_1G42560 and ATSah_0_1G60130 and ATSah_0_1G70900 and ATSah_0_2G15380 and ATSah_0_2G30860 and ATSah_0_3G30240 and ATSah_0_3G46130 and ATSah_0_4G14820 and AtCg00070 and AtCg00080 and AtCg00220 and AtCg00270 and AtCg00300 and AtCg00550 and AtCg00560 and AtCg00570 and AtCg00580 and AtCg00690 and AtCg00700.
- 2 H2O, water [chloroplast] + 4 H+, proton [chloroplast] + 4 Photon [chloroplast] + 2 Plastoquinone-9 [chloroplast] + 0.0101535 prot_G00236 [chloroplast] + 0.00851752 prot_G00247 [chloroplast] + 0.0043989 prot_G00294 [chloroplast] + 0.00585607 prot_G00357 [chloroplast] + 0.00411388 prot_G00602 [chloroplast] + 0.00354605 prot_G00645 [chloroplast] + 0.00334461 prot_G00899 [chloroplast] + 0.0105954 prot_G00948 [chloroplast] + 0.00747528 prot_G01087 [chloroplast] + 0.0118793 prot_G01662 [chloroplast] + 0.0033811 prot_G01673 [chloroplast] + 0.0170967 prot_G01712 [chloroplast] + 0.0266649 prot_G01722 [chloroplast] + 0.0144323 prot_P56761 [chloroplast] + 0.00342562 prot_P56779 [chloroplast] + 0.00150243 prot_P56781 [chloroplast] + 0.0025454 prot_P56782 [chloroplast] + 0.00239724 prot_P56790 [chloroplast] + 0.00163125 prot_P60129 [chloroplast] + 0.00139477 prot_P61839 [chloroplast] + 0.00161446 prot_P62095 [chloroplast] + 0.00152104 prot_P62100 [chloroplast] + 0.00138054 prot_P62109 [chloroplast] + 0.00172321 prot_P62113 [chloroplast] -> O2, oxygen [chloroplast] + 4 H+, proton [thylakoidLumen] + 2 Plastoquinol-9 [chloroplast]. photosystem II (EC 1.10.3.9), encoded by ATSah_0_CG10150 and ATSah_0_CG10620 and ATSah_0_CG10880 and ATSah_0_CG11100 and ATSah_0_1G15510 and ATSah_0_1G42560 and ATSah_0_1G60130 and ATSah_0_1G70900 and ATSah_0_2G15380 and ATSah_0_2G30860 and ATSah_0_3G30240 and ATSah_0_3G46130 and ATSah_0_4G14820 and AtCg00070 and AtCg00080 and AtCg00220 and AtCg00270 and AtCg00300 and AtCg00550 and AtCg00560 and AtCg00570 and AtCg00580 and AtCg00690 and AtCg00700.
- 2 H2O, water [chloroplast] + 4 H+, proton [chloroplast] + 4 Photon [chloroplast] + 2 Plastoquinone-9 [chloroplast] + 0.0101535 prot_G00236 [chloroplast] + 0.00851752 prot_G00247 [chloroplast] + 0.0043989 prot_G00294 [chloroplast] + 0.00585607 prot_G00357 [chloroplast] + 0.00411388 prot_G00602 [chloroplast] + 0.00354605 prot_G00645 [chloroplast] + 0.00334461 prot_G00899 [chloroplast] + 0.0105954 prot_G00948 [chloroplast] + 0.00747528 prot_G01087 [chloroplast] + 0.0170967 prot_G01606 [chloroplast] + 0.0033811 prot_G01673 [chloroplast] + 0.0115563 prot_G01681 [chloroplast] + 0.0266649 prot_G01748 [chloroplast] + 0.0144323 prot_P56761 [chloroplast] + 0.00342562 prot_P56779 [chloroplast] + 0.00150243 prot_P56781 [chloroplast] + 0.0025454 prot_P56782 [chloroplast] + 0.00239724 prot_P56790 [chloroplast] + 0.00163125 prot_P60129 [chloroplast] + 0.00139477 prot_P61839 [chloroplast] + 0.00161446 prot_P62095 [chloroplast] + 0.00152104 prot_P62100 [chloroplast] + 0.00138054 prot_P62109 [chloroplast] + 0.00172321 prot_P62113 [chloroplast] -> O2, oxygen [chloroplast] + 4 H+, proton [thylakoidLumen] + 2 Plastoquinol-9 [chloroplast]. photosystem II (EC 1.10.3.9), encoded by ATSah_0_CG10210 and ATSah_0_CG10340 and ATSah_0_CG11090 and ATSah_0_CG11100 and ATSah_0_1G15510 and ATSah_0_1G42560 and ATSah_0_1G60130 and ATSah_0_1G70900 and ATSah_0_2G15380 and ATSah_0_2G30860 and ATSah_0_3G30240 and ATSah_0_3G46130 and ATSah_0_4G14820 and AtCg00070 and AtCg00080 and AtCg00220 and AtCg00270 and AtCg00300 and AtCg00550 and AtCg00560 and AtCg00570 and AtCg00580 and AtCg00690 and AtCg00700.
- 2 H2O, water [chloroplast] + 4 H+, proton [chloroplast] + 4 Photon [chloroplast] + 2 Plastoquinone-9 [chloroplast] + 0.0101535 prot_G00236 [chloroplast] + 0.00851752 prot_G00247 [chloroplast] + 0.0043989 prot_G00294 [chloroplast] + 0.00585607 prot_G00357 [chloroplast] + 0.00411388 prot_G00602 [chloroplast] + 0.00354605 prot_G00645 [chloroplast] + 0.00334461 prot_G00899 [chloroplast] + 0.0105954 prot_G00948 [chloroplast] + 0.00747528 prot_G01087 [chloroplast] + 0.0033811 prot_G01591 [chloroplast] + 0.0170967 prot_G01637 [chloroplast] + 0.0118793 prot_G01662 [chloroplast] + 0.0266649 prot_G01722 [chloroplast] + 0.0144323 prot_P56761 [chloroplast] + 0.00342562 prot_P56779 [chloroplast] + 0.00150243 prot_P56781 [chloroplast] + 0.0025454 prot_P56782 [chloroplast] + 0.00239724 prot_P56790 [chloroplast] + 0.00163125 prot_P60129 [chloroplast] + 0.00139477 prot_P61839 [chloroplast] + 0.00161446 prot_P62095 [chloroplast] + 0.00152104 prot_P62100 [chloroplast] + 0.00138054 prot_P62109 [chloroplast] + 0.00172321 prot_P62113 [chloroplast] -> O2, oxygen [chloroplast] + 4 H+, proton [thylakoidLumen] + 2 Plastoquinol-9 [chloroplast]. photosystem II (EC 1.10.3.9), encoded by ATSah_0_CG10150 and ATSah_0_CG10620 and ATSah_0_CG10980 and ATSah_0_CG10990 and ATSah_0_1G15510 and ATSah_0_1G42560 and ATSah_0_1G60130 and ATSah_0_1G70900 and ATSah_0_2G15380 and ATSah_0_2G30860 and ATSah_0_3G30240 and ATSah_0_3G46130 and ATSah_0_4G14820 and AtCg00070 and AtCg00080 and AtCg00220 and AtCg00270 and AtCg00300 and AtCg00550 and AtCg00560 and AtCg00570 and AtCg00580 and AtCg00690 and AtCg00700.
- 2 H2O, water [chloroplast] + 4 H+, proton [chloroplast] + 4 Photon [chloroplast] + 2 Plastoquinone-9 [chloroplast] + 0.0101535 prot_G00236 [chloroplast] + 0.00851752 prot_G00247 [chloroplast] + 0.0043989 prot_G00294 [chloroplast] + 0.00585607 prot_G00357 [chloroplast] + 0.00411388 prot_G00602 [chloroplast] + 0.00354605 prot_G00645 [chloroplast] + 0.00334461 prot_G00899 [chloroplast] + 0.0105954 prot_G00948 [chloroplast] + 0.00747528 prot_G01087 [chloroplast] + 0.0033811 prot_G01591 [chloroplast] + 0.0170967 prot_G01606 [chloroplast] + 0.0118793 prot_G01704 [chloroplast] + 0.0266649 prot_G01722 [chloroplast] + 0.0144323 prot_P56761 [chloroplast] + 0.00342562 prot_P56779 [chloroplast] + 0.00150243 prot_P56781 [chloroplast] + 0.0025454 prot_P56782 [chloroplast] + 0.00239724 prot_P56790 [chloroplast] + 0.00163125 prot_P60129 [chloroplast] + 0.00139477 prot_P61839 [chloroplast] + 0.00161446 prot_P62095 [chloroplast] + 0.00152104 prot_P62100 [chloroplast] + 0.00138054 prot_P62109 [chloroplast] + 0.00172321 prot_P62113 [chloroplast] -> O2, oxygen [chloroplast] + 4 H+, proton [thylakoidLumen] + 2 Plastoquinol-9 [chloroplast]. photosystem II (EC 1.10.3.9), encoded by ATSah_0_CG10040 and ATSah_0_CG10620 and ATSah_0_CG10990 and ATSah_0_CG11090 and ATSah_0_1G15510 and ATSah_0_1G42560 and ATSah_0_1G60130 and ATSah_0_1G70900 and ATSah_0_2G15380 and ATSah_0_2G30860 and ATSah_0_3G30240 and ATSah_0_3G46130 and ATSah_0_4G14820 and AtCg00070 and AtCg00080 and AtCg00220 and AtCg00270 and AtCg00300 and AtCg00550 and AtCg00560 and AtCg00570 and AtCg00580 and AtCg00690 and AtCg00700.
- 2 H2O, water [chloroplast] + 4 H+, proton [chloroplast] + 4 Photon [chloroplast] + 2 Plastoquinone-9 [chloroplast] + 0.0101535 prot_G00236 [chloroplast] + 0.00851752 prot_G00247 [chloroplast] + 0.0043989 prot_G00294 [chloroplast] + 0.00585607 prot_G00357 [chloroplast] + 0.00411388 prot_G00602 [chloroplast] + 0.00354605 prot_G00645 [chloroplast] + 0.00334461 prot_G00899 [chloroplast] + 0.0105954 prot_G00948 [chloroplast] + 0.00747528 prot_G01087 [chloroplast] + 0.0170967 prot_G01637 [chloroplast] + 0.0033811 prot_G01673 [chloroplast] + 0.0118793 prot_G01704 [chloroplast] + 0.0266649 prot_G01722 [chloroplast] + 0.0144323 prot_P56761 [chloroplast] + 0.00342562 prot_P56779 [chloroplast] + 0.00150243 prot_P56781 [chloroplast] + 0.0025454 prot_P56782 [chloroplast] + 0.00239724 prot_P56790 [chloroplast] + 0.00163125 prot_P60129 [chloroplast] + 0.00139477 prot_P61839 [chloroplast] + 0.00161446 prot_P62095 [chloroplast] + 0.00152104 prot_P62100 [chloroplast] + 0.00138054 prot_P62109 [chloroplast] + 0.00172321 prot_P62113 [chloroplast] -> O2, oxygen [chloroplast] + 4 H+, proton [thylakoidLumen] + 2 Plastoquinol-9 [chloroplast]. photosystem II (EC 1.10.3.9), encoded by ATSah_0_CG10040 and ATSah_0_CG10620 and ATSah_0_CG10980 and ATSah_0_CG11100 and ATSah_0_1G15510 and ATSah_0_1G42560 and ATSah_0_1G60130 and ATSah_0_1G70900 and ATSah_0_2G15380 and ATSah_0_2G30860 and ATSah_0_3G30240 and ATSah_0_3G46130 and ATSah_0_4G14820 and AtCg00070 and AtCg00080 and AtCg00220 and AtCg00270 and AtCg00300 and AtCg00550 and AtCg00560 and AtCg00570 and AtCg00580 and AtCg00690 and AtCg00700.
- 2 H2O, water [chloroplast] + 4 H+, proton [chloroplast] + 4 Photon [chloroplast] + 2 Plastoquinone-9 [chloroplast] + 0.0101535 prot_G00236 [chloroplast] + 0.00851752 prot_G00247 [chloroplast] + 0.0043989 prot_G00294 [chloroplast] + 0.00585607 prot_G00357 [chloroplast] + 0.00411388 prot_G00602 [chloroplast] + 0.00354605 prot_G00645 [chloroplast] + 0.00334461 prot_G00899 [chloroplast] + 0.00721216 prot_G00996 [chloroplast] + 0.0106338 prot_G01424 [chloroplast] + 0.0266649 prot_G01579 [chloroplast] + 0.0118793 prot_G01693 [chloroplast] + 0.0033811 prot_G01701 [chloroplast] + 0.0170967 prot_G01712 [chloroplast] + 0.0144323 prot_P56761 [chloroplast] + 0.00342562 prot_P56779 [chloroplast] + 0.00150243 prot_P56781 [chloroplast] + 0.0025454 prot_P56782 [chloroplast] + 0.00239724 prot_P56790 [chloroplast] + 0.00163125 prot_P60129 [chloroplast] + 0.00139477 prot_P61839 [chloroplast] + 0.00161446 prot_P62095 [chloroplast] + 0.00152104 prot_P62100 [chloroplast] + 0.00138054 prot_P62109 [chloroplast] + 0.00172321 prot_P62113 [chloroplast] -> O2, oxygen [chloroplast] + 4 H+, proton [thylakoidLumen] + 2 Plastoquinol-9 [chloroplast]. photosystem II (EC 1.10.3.9), encoded by ATSah_0_CG10480 and ATSah_0_CG10880 and ATSah_0_CG10890 and ATSah_0_CG11420 and ATSah_0_1G15510 and ATSah_0_1G42560 and ATSah_0_1G60130 and ATSah_0_1G70900 and ATSah_0_2G15380 and ATSah_0_2G30860 and ATSah_0_3G30240 and ATSah_0_4G29200 and ATSah_0_5G64760 and AtCg00070 and AtCg00080 and AtCg00220 and AtCg00270 and AtCg00300 and AtCg00550 and AtCg00560 and AtCg00570 and AtCg00580 and AtCg00690 and AtCg00700.
- 2 H2O, water [chloroplast] + 4 H+, proton [chloroplast] + 4 Photon [chloroplast] + 2 Plastoquinone-9 [chloroplast] + 0.0101535 prot_G00236 [chloroplast] + 0.00851752 prot_G00247 [chloroplast] + 0.0043989 prot_G00294 [chloroplast] + 0.00585607 prot_G00357 [chloroplast] + 0.00411388 prot_G00602 [chloroplast] + 0.00354605 prot_G00645 [chloroplast] + 0.00334461 prot_G00899 [chloroplast] + 0.0105954 prot_G00948 [chloroplast] + 0.00747528 prot_G01087 [chloroplast] + 0.0115563 prot_G01681 [chloroplast] + 0.0033811 prot_G01701 [chloroplast] + 0.0170967 prot_G01712 [chloroplast] + 0.0266649 prot_G01722 [chloroplast] + 0.0144323 prot_P56761 [chloroplast] + 0.00342562 prot_P56779 [chloroplast] + 0.00150243 prot_P56781 [chloroplast] + 0.0025454 prot_P56782 [chloroplast] + 0.00239724 prot_P56790 [chloroplast] + 0.00163125 prot_P60129 [chloroplast] + 0.00139477 prot_P61839 [chloroplast] + 0.00161446 prot_P62095 [chloroplast] + 0.00152104 prot_P62100 [chloroplast] + 0.00138054 prot_P62109 [chloroplast] + 0.00172321 prot_P62113 [chloroplast] -> O2, oxygen [chloroplast] + 4 H+, proton [thylakoidLumen] + 2 Plastoquinol-9 [chloroplast]. photosystem II (EC 1.10.3.9), encoded by ATSah_0_CG10340 and ATSah_0_CG10620 and ATSah_0_CG10880 and ATSah_0_CG10890 and ATSah_0_1G15510 and ATSah_0_1G42560 and ATSah_0_1G60130 and ATSah_0_1G70900 and ATSah_0_2G15380 and ATSah_0_2G30860 and ATSah_0_3G30240 and ATSah_0_3G46130 and ATSah_0_4G14820 and AtCg00070 and AtCg00080 and AtCg00220 and AtCg00270 and AtCg00300 and AtCg00550 and AtCg00560 and AtCg00570 and AtCg00580 and AtCg00690 and AtCg00700.
- 2 H2O, water [chloroplast] + 4 H+, proton [chloroplast] + 4 Photon [chloroplast] + 2 Plastoquinone-9 [chloroplast] + 0.0101535 prot_G00236 [chloroplast] + 0.00851752 prot_G00247 [chloroplast] + 0.0043989 prot_G00294 [chloroplast] + 0.00585607 prot_G00357 [chloroplast] + 0.00411388 prot_G00602 [chloroplast] + 0.00354605 prot_G00645 [chloroplast] + 0.00334461 prot_G00899 [chloroplast] + 0.0105954 prot_G00948 [chloroplast] + 0.00747528 prot_G01087 [chloroplast] + 0.0266649 prot_G01579 [chloroplast] + 0.0033811 prot_G01591 [chloroplast] + 0.0170967 prot_G01606 [chloroplast] + 0.0118793 prot_G01662 [chloroplast] + 0.0144323 prot_P56761 [chloroplast] + 0.00342562 prot_P56779 [chloroplast] + 0.00150243 prot_P56781 [chloroplast] + 0.0025454 prot_P56782 [chloroplast] + 0.00239724 prot_P56790 [chloroplast] + 0.00163125 prot_P60129 [chloroplast] + 0.00139477 prot_P61839 [chloroplast] + 0.00161446 prot_P62095 [chloroplast] + 0.00152104 prot_P62100 [chloroplast] + 0.00138054 prot_P62109 [chloroplast] + 0.00172321 prot_P62113 [chloroplast] -> O2, oxygen [chloroplast] + 4 H+, proton [thylakoidLumen] + 2 Plastoquinol-9 [chloroplast]. photosystem II (EC 1.10.3.9), encoded by ATSah_0_CG10150 and ATSah_0_CG10480 and ATSah_0_CG10990 and ATSah_0_CG11090 and ATSah_0_1G15510 and ATSah_0_1G42560 and ATSah_0_1G60130 and ATSah_0_1G70900 and ATSah_0_2G15380 and ATSah_0_2G30860 and ATSah_0_3G30240 and ATSah_0_3G46130 and ATSah_0_4G14820 and AtCg00070 and AtCg00080 and AtCg00220 and AtCg00270 and AtCg00300 and AtCg00550 and AtCg00560 and AtCg00570 and AtCg00580 and AtCg00690 and AtCg00700.
- 2 H2O, water [chloroplast] + 4 H+, proton [chloroplast] + 4 Photon [chloroplast] + 2 Plastoquinone-9 [chloroplast] + 0.0101535 prot_G00236 [chloroplast] + 0.00851752 prot_G00247 [chloroplast] + 0.0043989 prot_G00294 [chloroplast] + 0.00585607 prot_G00357 [chloroplast] + 0.00411388 prot_G00602 [chloroplast] + 0.00354605 prot_G00645 [chloroplast] + 0.00334461 prot_G00899 [chloroplast] + 0.0105954 prot_G00948 [chloroplast] + 0.00747528 prot_G01087 [chloroplast] + 0.0266649 prot_G01579 [chloroplast] + 0.0170967 prot_G01637 [chloroplast] + 0.0118793 prot_G01662 [chloroplast] + 0.0033811 prot_G01673 [chloroplast] + 0.0144323 prot_P56761 [chloroplast] + 0.00342562 prot_P56779 [chloroplast] + 0.00150243 prot_P56781 [chloroplast] + 0.0025454 prot_P56782 [chloroplast] + 0.00239724 prot_P56790 [chloroplast] + 0.00163125 prot_P60129 [chloroplast] + 0.00139477 prot_P61839 [chloroplast] + 0.00161446 prot_P62095 [chloroplast] + 0.00152104 prot_P62100 [chloroplast] + 0.00138054 prot_P62109 [chloroplast] + 0.00172321 prot_P62113 [chloroplast] -> O2, oxygen [chloroplast] + 4 H+, proton [thylakoidLumen] + 2 Plastoquinol-9 [chloroplast]. photosystem II (EC 1.10.3.9), encoded by ATSah_0_CG10150 and ATSah_0_CG10480 and ATSah_0_CG10980 and ATSah_0_CG11100 and ATSah_0_1G15510 and ATSah_0_1G42560 and ATSah_0_1G60130 and ATSah_0_1G70900 and ATSah_0_2G15380 and ATSah_0_2G30860 and ATSah_0_3G30240 and ATSah_0_3G46130 and ATSah_0_4G14820 and AtCg00070 and AtCg00080 and AtCg00220 and AtCg00270 and AtCg00300 and AtCg00550 and AtCg00560 and AtCg00570 and AtCg00580 and AtCg00690 and AtCg00700.
- 2 H2O, water [chloroplast] + 4 H+, proton [chloroplast] + 4 Photon [chloroplast] + 2 Plastoquinone-9 [chloroplast] + 0.0101535 prot_G00236 [chloroplast] + 0.00851752 prot_G00247 [chloroplast] + 0.0043989 prot_G00294 [chloroplast] + 0.00585607 prot_G00357 [chloroplast] + 0.00411388 prot_G00602 [chloroplast] + 0.00354605 prot_G00645 [chloroplast] + 0.00334461 prot_G00899 [chloroplast] + 0.0105954 prot_G00948 [chloroplast] + 0.00747528 prot_G01087 [chloroplast] + 0.0266649 prot_G01579 [chloroplast] + 0.0170967 prot_G01606 [chloroplast] + 0.0033811 prot_G01673 [chloroplast] + 0.0118793 prot_G01704 [chloroplast] + 0.0144323 prot_P56761 [chloroplast] + 0.00342562 prot_P56779 [chloroplast] + 0.00150243 prot_P56781 [chloroplast] + 0.0025454 prot_P56782 [chloroplast] + 0.00239724 prot_P56790 [chloroplast] + 0.00163125 prot_P60129 [chloroplast] + 0.00139477 prot_P61839 [chloroplast] + 0.00161446 prot_P62095 [chloroplast] + 0.00152104 prot_P62100 [chloroplast] + 0.00138054 prot_P62109 [chloroplast] + 0.00172321 prot_P62113 [chloroplast] -> O2, oxygen [chloroplast] + 4 H+, proton [thylakoidLumen] + 2 Plastoquinol-9 [chloroplast]. photosystem II (EC 1.10.3.9), encoded by ATSah_0_CG10040 and ATSah_0_CG10480 and ATSah_0_CG11090 and ATSah_0_CG11100 and ATSah_0_1G15510 and ATSah_0_1G42560 and ATSah_0_1G60130 and ATSah_0_1G70900 and ATSah_0_2G15380 and ATSah_0_2G30860 and ATSah_0_3G30240 and ATSah_0_3G46130 and ATSah_0_4G14820 and AtCg00070 and AtCg00080 and AtCg00220 and AtCg00270 and AtCg00300 and AtCg00550 and AtCg00560 and AtCg00570 and AtCg00580 and AtCg00690 and AtCg00700.
- 2 H2O, water [chloroplast] + 4 H+, proton [chloroplast] + 4 Photon [chloroplast] + 2 Plastoquinone-9 [chloroplast] + 0.0101535 prot_G00236 [chloroplast] + 0.00851752 prot_G00247 [chloroplast] + 0.0043989 prot_G00294 [chloroplast] + 0.00585607 prot_G00357 [chloroplast] + 0.00411388 prot_G00602 [chloroplast] + 0.00354605 prot_G00645 [chloroplast] + 0.00334461 prot_G00899 [chloroplast] + 0.0105954 prot_G00948 [chloroplast] + 0.00747528 prot_G01087 [chloroplast] + 0.0266649 prot_G01579 [chloroplast] + 0.0170967 prot_G01637 [chloroplast] + 0.0115563 prot_G01681 [chloroplast] + 0.0033811 prot_G01701 [chloroplast] + 0.0144323 prot_P56761 [chloroplast] + 0.00342562 prot_P56779 [chloroplast] + 0.00150243 prot_P56781 [chloroplast] + 0.0025454 prot_P56782 [chloroplast] + 0.00239724 prot_P56790 [chloroplast] + 0.00163125 prot_P60129 [chloroplast] + 0.00139477 prot_P61839 [chloroplast] + 0.00161446 prot_P62095 [chloroplast] + 0.00152104 prot_P62100 [chloroplast] + 0.00138054 prot_P62109 [chloroplast] + 0.00172321 prot_P62113 [chloroplast] -> O2, oxygen [chloroplast] + 4 H+, proton [thylakoidLumen] + 2 Plastoquinol-9 [chloroplast]. photosystem II (EC 1.10.3.9), encoded by ATSah_0_CG10340 and ATSah_0_CG10480 and ATSah_0_CG10890 and ATSah_0_CG10980 and ATSah_0_1G15510 and ATSah_0_1G42560 and ATSah_0_1G60130 and ATSah_0_1G70900 and ATSah_0_2G15380 and ATSah_0_2G30860 and ATSah_0_3G30240 and ATSah_0_3G46130 and ATSah_0_4G14820 and AtCg00070 and AtCg00080 and AtCg00220 and AtCg00270 and AtCg00300 and AtCg00550 and AtCg00560 and AtCg00570 and AtCg00580 and AtCg00690 and AtCg00700.
- 2 H2O, water [chloroplast] + 4 H+, proton [chloroplast] + 4 Photon [chloroplast] + 2 Plastoquinone-9 [chloroplast] + 0.0101535 prot_G00236 [chloroplast] + 0.00851752 prot_G00247 [chloroplast] + 0.0043989 prot_G00294 [chloroplast] + 0.00585607 prot_G00357 [chloroplast] + 0.00411388 prot_G00602 [chloroplast] + 0.00354605 prot_G00645 [chloroplast] + 0.00334461 prot_G00899 [chloroplast] + 0.0105954 prot_G00948 [chloroplast] + 0.00747528 prot_G01087 [chloroplast] + 0.0266649 prot_G01579 [chloroplast] + 0.0033811 prot_G01591 [chloroplast] + 0.0115563 prot_G01681 [chloroplast] + 0.0170967 prot_G01712 [chloroplast] + 0.0144323 prot_P56761 [chloroplast] + 0.00342562 prot_P56779 [chloroplast] + 0.00150243 prot_P56781 [chloroplast] + 0.0025454 prot_P56782 [chloroplast] + 0.00239724 prot_P56790 [chloroplast] + 0.00163125 prot_P60129 [chloroplast] + 0.00139477 prot_P61839 [chloroplast] + 0.00161446 prot_P62095 [chloroplast] + 0.00152104 prot_P62100 [chloroplast] + 0.00138054 prot_P62109 [chloroplast] + 0.00172321 prot_P62113 [chloroplast] -> O2, oxygen [chloroplast] + 4 H+, proton [thylakoidLumen] + 2 Plastoquinol-9 [chloroplast]. photosystem II (EC 1.10.3.9), encoded by ATSah_0_CG10340 and ATSah_0_CG10480 and ATSah_0_CG10880 and ATSah_0_CG10990 and ATSah_0_1G15510 and ATSah_0_1G42560 and ATSah_0_1G60130 and ATSah_0_1G70900 and ATSah_0_2G15380 and ATSah_0_2G30860 and ATSah_0_3G30240 and ATSah_0_3G46130 and ATSah_0_4G14820 and AtCg00070 and AtCg00080 and AtCg00220 and AtCg00270 and AtCg00300 and AtCg00550 and AtCg00560 and AtCg00570 and AtCg00580 and AtCg00690 and AtCg00700.
- 2 H2O, water [chloroplast] + 4 H+, proton [chloroplast] + 4 Photon [chloroplast] + 2 Plastoquinone-9 [chloroplast] + 0.0101535 prot_G00236 [chloroplast] + 0.00851752 prot_G00247 [chloroplast] + 0.0043989 prot_G00294 [chloroplast] + 0.00585607 prot_G00357 [chloroplast] + 0.00411388 prot_G00602 [chloroplast] + 0.00354605 prot_G00645 [chloroplast] + 0.00334461 prot_G00899 [chloroplast] + 0.0105954 prot_G00948 [chloroplast] + 0.00747528 prot_G01087 [chloroplast] + 0.0170967 prot_G01606 [chloroplast] + 0.0266649 prot_G01623 [chloroplast] + 0.0118793 prot_G01662 [chloroplast] + 0.0033811 prot_G01701 [chloroplast] + 0.0144323 prot_P56761 [chloroplast] + 0.00342562 prot_P56779 [chloroplast] + 0.00150243 prot_P56781 [chloroplast] + 0.0025454 prot_P56782 [chloroplast] + 0.00239724 prot_P56790 [chloroplast] + 0.00163125 prot_P60129 [chloroplast] + 0.00139477 prot_P61839 [chloroplast] + 0.00161446 prot_P62095 [chloroplast] + 0.00152104 prot_P62100 [chloroplast] + 0.00138054 prot_P62109 [chloroplast] + 0.00172321 prot_P62113 [chloroplast] -> O2, oxygen [chloroplast] + 4 H+, proton [thylakoidLumen] + 2 Plastoquinol-9 [chloroplast]. photosystem II (EC 1.10.3.9), encoded by ATSah_0_CG10150 and ATSah_0_CG10560 and ATSah_0_CG10890 and ATSah_0_CG11090 and ATSah_0_1G15510 and ATSah_0_1G42560 and ATSah_0_1G60130 and ATSah_0_1G70900 and ATSah_0_2G15380 and ATSah_0_2G30860 and ATSah_0_3G30240 and ATSah_0_3G46130 and ATSah_0_4G14820 and AtCg00070 and AtCg00080 and AtCg00220 and AtCg00270 and AtCg00300 and AtCg00550 and AtCg00560 and AtCg00570 and AtCg00580 and AtCg00690 and AtCg00700.
- 2 H2O, water [chloroplast] + 4 H+, proton [chloroplast] + 4 Photon [chloroplast] + 2 Plastoquinone-9 [chloroplast] + 0.0101535 prot_G00236 [chloroplast] + 0.00851752 prot_G00247 [chloroplast] + 0.0043989 prot_G00294 [chloroplast] + 0.00585607 prot_G00357 [chloroplast] + 0.00411388 prot_G00602 [chloroplast] + 0.00354605 prot_G00645 [chloroplast] + 0.00334461 prot_G00899 [chloroplast] + 0.0105954 prot_G00948 [chloroplast] + 0.00747528 prot_G01087 [chloroplast] + 0.0266649 prot_G01623 [chloroplast] + 0.0118793 prot_G01662 [chloroplast] + 0.0033811 prot_G01673 [chloroplast] + 0.0170967 prot_G01712 [chloroplast] + 0.0144323 prot_P56761 [chloroplast] + 0.00342562 prot_P56779 [chloroplast] + 0.00150243 prot_P56781 [chloroplast] + 0.0025454 prot_P56782 [chloroplast] + 0.00239724 prot_P56790 [chloroplast] + 0.00163125 prot_P60129 [chloroplast] + 0.00139477 prot_P61839 [chloroplast] + 0.00161446 prot_P62095 [chloroplast] + 0.00152104 prot_P62100 [chloroplast] + 0.00138054 prot_P62109 [chloroplast] + 0.00172321 prot_P62113 [chloroplast] -> O2, oxygen [chloroplast] + 4 H+, proton [thylakoidLumen] + 2 Plastoquinol-9 [chloroplast]. photosystem II (EC 1.10.3.9), encoded by ATSah_0_CG10150 and ATSah_0_CG10560 and ATSah_0_CG10880 and ATSah_0_CG11100 and ATSah_0_1G15510 and ATSah_0_1G42560 and ATSah_0_1G60130 and ATSah_0_1G70900 and ATSah_0_2G15380 and ATSah_0_2G30860 and ATSah_0_3G30240 and ATSah_0_3G46130 and ATSah_0_4G14820 and AtCg00070 and AtCg00080 and AtCg00220 and AtCg00270 and AtCg00300 and AtCg00550 and AtCg00560 and AtCg00570 and AtCg00580 and AtCg00690 and AtCg00700.

Subsystem: Water-water cycle